Achromobacter xylosoxidans GCA_001299195.1 (cristalzucsd/Achromobacter_xylosoxidans): Inorganic Ion Transport and Metabolism
Organism: Achromobacter xylosoxidans
77 reactions and 55 genes.
The model file names no subsystems; reactions are grouped by the subsystem or pathway that their identifiers have in BiGG, VMH, KEGG or MetaCyc, so a group may be only a fragment of its pathway.

- 2 O2 + Hydrogen sulfide -> 2 H+ + Sulfate in the cytoplasm. Hydrogen sulfide oxidation, no gene assigned. MetaNetX MNXR100493.
- O2 [periplasm] <-> O2 [cytoplasm]. O2 transport via diffusion (periplasm), spontaneous (no gene). MetaNetX MNXR102090.
- H+ [periplasm] + Enterochelin [periplasm] -> H+ [cytoplasm] + Enterochelin [extracellular]. Enterochelin transport (secretion periplasm), encoded by G_CUJ39612__46__1. MetaNetX MNXR99548.
- Iron (Fe3+) + Enterochelin -> Fe-enterobactin in the extracellular. Enterobactin Fe(III) binding (spontaneous), spontaneous (no gene). MetaNetX MNXR99547.
- Hydrogen cyanide + Thiosulfate -> Thiocyanate + H+ + Sulfite in the periplasm. Cyanide sulfurtransferase (periplasmic) (EC 2.8.1.1), encoded by G_CUJ35650__46__1 or G_CUI53908__46__1. Rhea 16883, 16884; KEGG R01931; MetaNetX MNXR138187.
- Nitric oxide [periplasm] <-> Nitric oxide [cytoplasm]. NO transport (diffusion), spontaneous (no gene). MetaNetX MNXR101998.
- Nitrous oxide [periplasm] <-> Nitrous oxide [cytoplasm]. Nitrious oxide transport (diffusion), spontaneous (no gene). MetaNetX MNXR101797.
- Ferrichrome minus Fe(III) + Iron (Fe3+) -> Ferrichrome in the extracellular. Ferrichrome Fe(III)-loading reaction (spontaneous), spontaneous (no gene). MetaNetX MNXR99536.
- Aerobactin minus Fe3 + Iron (Fe3+) -> Aerobactin in the extracellular. Aerobactin Fe-loading reaction (spontaneous), spontaneous (no gene). MetaNetX MNXR95928.
- Iron (Fe3+) + Ferroxamine minus Fe(3) -> Generic ferrioxamine-Fe-III in the extracellular. Ferroxamine Fe3-loading reaction (spontaneous), spontaneous (no gene). MetaNetX MNXR143101.
- Iron (Fe3+) + Fe(III)hydoxamate, unloaded -> Fe(III)hydroxamate in the extracellular. Fe(III) hydroxamate Fe-loading reaction (spontaneaous), spontaneous (no gene). MetaNetX MNXR99520.
- Coprogen unloaded (no Fe(III)) + Iron (Fe3+) -> Coprogen in the extracellular. Coprogen Fe-loading reaction (spontaneaous), spontaneous (no gene). MetaNetX MNXR96874.
- 2 H+ [periplasm] + Sodium [cytoplasm] -> 2 H+ [cytoplasm] + Sodium [periplasm]. Sodium proton antiporter (H:NA is 2) (periplasm), encoded by G_CUI76755__46__1. Rhea 29252, 29251; MetaNetX MNXR101915.
- Ammonium [periplasm] <-> Ammonium [cytoplasm]. Ammonia reversible transport (periplasm), encoded by G_CUI79772__46__1. Rhea 28749, 28748; MetaNetX MNXR101950.
- Nitrate [periplasm] + Nitrite [cytoplasm] -> Nitrite [periplasm] + Nitrate [cytoplasm]. Nitrate transport in via nitrite antiport (periplasm), encoded by G_CUI54883__46__1 or G_CUI54869__46__1. Rhea 28746, 28743; MetaNetX MNXR101995.
- ATP [cytoplasm] + Tungstate [periplasm] + H2O [cytoplasm] -> H+ [cytoplasm] + ADP [cytoplasm] + Phosphate [cytoplasm] + Tungstate [cytoplasm]. Tungstate transport via ABC system (periplasm) (EC 3.6.3.55), encoded by G_CUJ29377__46__1 and G_CUJ29370__46__1 and G_CUJ29354__46__1. Rhea 35030, 35028; MetaNetX MNXR104978.
- ATP [cytoplasm] + Molybdate [periplasm] + H2O [cytoplasm] -> H+ [cytoplasm] + ADP [cytoplasm] + Phosphate [cytoplasm] + Molybdate [cytoplasm]. Molybdate transport via ABC system (periplasm) (EC 3.6.3.29), encoded by G_CUJ29377__46__1 and G_CUJ29370__46__1 and G_CUJ29354__46__1. Rhea 22020, 22023; MetaNetX MNXR101689.
- ATP [cytoplasm] + Magnesium [periplasm] + H2O [cytoplasm] -> H+ [cytoplasm] + Magnesium [cytoplasm] + ADP [cytoplasm] + Phosphate [cytoplasm]. Magnesium (Mg+2) ABC transporter (ubtake, periplasm) (EC 3.6.3.2), encoded by G_CUJ15581__46__1. Rhea 10261, 10262; MetaNetX MNXR101505.
- 2 H+ [cytoplasm] + Magnesium [periplasm] <-> 2 H+ [periplasm] + Magnesium [cytoplasm]. Magnesium (Mg+2) transport in/out via proton antiport (periplasm), no gene assigned. MetaNetX MNXR101508.
- Sulfur dioxide [periplasm] <-> Sulfur dioxide [cytoplasm]. SO2 transport via diffusion (periplasm), spontaneous (no gene). MetaNetX MNXR104456.
- H+ [periplasm] + Sulfate [periplasm] -> H+ [cytoplasm] + Sulfate [cytoplasm]. Sulfate transport in via proton symport (periplasm to cytoplasm), no gene assigned. Rhea 28575, 28574; MetaNetX MNXR104466.
- Sodium [periplasm] + Calcium [cytoplasm] <-> Calcium [periplasm] + Sodium [cytoplasm]. Calcium / sodium antiporter (1:1), no gene assigned. Rhea 29258, 29256; MetaNetX MNXR96460.
- Magnesium [periplasm] -> Magnesium [cytoplasm]. Magnesium (+2) transport in via diffusion, encoded by G_CUJ12803__46__1. Rhea 29827, 29828; MetaNetX MNXR101507.
- H+ [cytoplasm] + 2 Chloride [periplasm] -> H+ [periplasm] + 2 Chloride [cytoplasm]. Chloride transport out via proton antiport (2:1) (periplasm), encoded by G_CUI72656__46__1. Rhea 29569, 29567; MetaNetX MNXR96796.
- 2 Citrate + Iron (Fe3+) -> Fe(III)dicitrate in the extracellular. Dicitrate Fe(III) binding (spontaneous), spontaneous (no gene).
- ATP [cytoplasm] + Selenate [periplasm] + H2O [cytoplasm] -> H+ [cytoplasm] + ADP [cytoplasm] + Phosphate [cytoplasm] + Selenate [cytoplasm]. Selenatenate transport via ABC system (periplasm), encoded by G_CUI52913__46__1 or G_CUI52897__46__1.
- H+ [periplasm] + Phosphate [periplasm] -> H+ [cytoplasm] + Phosphate [cytoplasm]. Phosphate reversible transport via symport (periplasm), encoded by G_CUJ16803__46__1. Rhea 29939, 29941; MetaNetX MNXR102872.
- Chloride [periplasm] -> Chloride [cytoplasm]. Chloride ion transport in via diffusion (periplasm), encoded by G_CUI72656__46__1.
- Phosphate [cytoplasm] -> Phosphate [periplasm]. Phosphate export via facillated diffusion (periplasm), encoded by G_CUJ35706__46__1.
- ATP [cytoplasm] + H2O [cytoplasm] + Thiosulfate [periplasm] -> H+ [cytoplasm] + ADP [cytoplasm] + Phosphate [cytoplasm] + Thiosulfate [cytoplasm]. Thiosulfate transport via ABC system (periplasm) (EC 3.6.3.25), encoded by G_CUJ20581__46__1. Rhea 29872, 29873; MetaNetX MNXR104964.
- ATP [cytoplasm] + H2O [cytoplasm] + Sulfate [periplasm] -> H+ [cytoplasm] + ADP [cytoplasm] + Phosphate [cytoplasm] + Sulfate [cytoplasm]. Sulfate transport via ABC system (periplasm) (EC 3.6.3.25), encoded by G_CUJ20581__46__1. Rhea 10192, 10193; MetaNetX MNXR104655.
- Acetyl-CoA + Aminomethylphosphonate -> 2-N-acetamidomethylphosphonate + CoA in the cytoplasm. Aminoalkylphosphonate N-acetyltransferase, encoded by G_CUJ45758__46__1.
- ATP [cytoplasm] + H2O [cytoplasm] + Fe(III)hydroxamate [periplasm] -> H+ [cytoplasm] + ADP [cytoplasm] + Phosphate [cytoplasm] + Fe(III)hydroxamate [cytoplasm]. Ferric-dicitrate transport via ABC system (periplasm), encoded by G_CUJ30330__46__1 and G_CUI53520__46__1. MetaNetX MNXR99519.
- ATP [cytoplasm] + H2O [cytoplasm] + Fe(III)dicitrate [periplasm] -> H+ [cytoplasm] + ADP [cytoplasm] + Phosphate [cytoplasm] + Iron (Fe3+) [cytoplasm] + 2 Citrate [cytoplasm]. Iron transport from ferric-dicitrate via ABC system (periplasm), encoded by G_CUI53520__46__1 and G_CUJ30330__46__1. MetaNetX MNXR99508.
- ATP [cytoplasm] + H2O [cytoplasm] + Cu+ [cytoplasm] -> H+ [cytoplasm] + ADP [cytoplasm] + Phosphate [cytoplasm] + Cu+ [periplasm]. Copper (Cu +1) ABC transporter (periplasm) (EC 3.6.3.54), encoded by G_CUI47425__46__1. Rhea 25795, 25794; MetaNetX MNXR96949.
- Mercury charged 2 [cytoplasm] + ATP [cytoplasm] + H2O [cytoplasm] -> H+ [cytoplasm] + ADP [cytoplasm] + Phosphate [cytoplasm] + Mercury charged 2 [periplasm]. Mercury (Hg+2) ABC transporter (periplasm), encoded by G_CUI47425__46__1. MetaNetX MNXR100623.
- H+ [periplasm] + Calcium [cytoplasm] -> Calcium [periplasm] + H+ [cytoplasm]. Calcium (Ca+2) transport out via proton antiport (periplasm), encoded by G_CUI39781__46__1. MetaNetX MNXR96437.
- H+ [periplasm] + Sodium [cytoplasm] -> H+ [cytoplasm] + Sodium [periplasm]. Sodium transport out via proton antiport (cytoplasm to periplasm), encoded by G_CUI39781__46__1. Rhea 29422, 29420; MetaNetX MNXR101803.
- H+ [extracellular] + Silver [cytoplasm] -> Silver [extracellular] + H+ [cytoplasm]. Silver transport out via proton antiport, encoded by G_CUI69650__46__1 and G_CUI91278__46__1 and G_CUI87522__46__1. MetaNetX MNXR95620.
- ATP [cytoplasm] + Ferrichrome [periplasm] + H2O [cytoplasm] -> H+ [cytoplasm] + ADP [cytoplasm] + Phosphate [cytoplasm] + Ferrichrome [cytoplasm]. Ferrichrome transport via ABC system (periplasm) (EC 3.6.3.34), encoded by G_CUJ30330__46__1 and G_CUI53520__46__1 and G_CUI53499__46__1. MetaNetX MNXR99535.
- ATP [cytoplasm] + H2O [cytoplasm] + Fe-enterobactin [periplasm] -> H+ [cytoplasm] + ADP [cytoplasm] + Phosphate [cytoplasm] + Fe-enterobactin [cytoplasm]. Fe-enterobactin transport via ABC system (periplasm) (EC 3.6.3.34), encoded by G_CUJ30330__46__1 and G_CUI53520__46__1 and G_CUI53499__46__1. MetaNetX MNXR99546.
- NADPH + 2 Fe-enterobactin -> H+ + 2 Fe2+ + NADP+ + 2 Enterochelin in the cytoplasm. Fe-enterobactin reduction via nadph, encoded by G_CUI60084__46__1.
- H+ [periplasm] + Fe2+ [cytoplasm] -> Fe2+ [periplasm] + H+ [cytoplasm]. Iron (Fe+2) transport out via proton antiport (periplasm), encoded by G_CUI56979__46__1. Rhea 29441, 29439; MetaNetX MNXR99506.
- 4 Fe2+ + 4 H+ + O2 -> 2 H2O + 4 Iron (Fe3+) in the periplasm. Ferroxidase (EC 1.16.3.1), encoded by G_CUI88986__46__1. Rhea 11437, 11149; KEGG R00078; MetaNetX MNXR99561.
- ATP [cytoplasm] + H2O [cytoplasm] + Iron (Fe3+) [periplasm] -> H+ [cytoplasm] + ADP [cytoplasm] + Phosphate [cytoplasm] + Iron (Fe3+) [cytoplasm]. Iron (III) transport via ABC system (periplasm to cytoplasm) (EC 3.6.3.30), no gene assigned. Rhea 12335, 12332; MetaNetX MNXR99525.
- Fe2+ [periplasm] + H+ [periplasm] -> H+ [cytoplasm] + Fe2+ [cytoplasm]. Iron (II) transport in via proton symport (periplasm), encoded by G_CUI34038__46__1. Rhea 29579, 29582; MetaNetX MNXR99501.
- Fe2+ [periplasm] -> Fe2+ [cytoplasm]. Iron (+2) transport in via permease (no H+), encoded by G_CUI95964__46__1. Rhea 28488, 28487; MetaNetX MNXR99505.
- H+ [periplasm] + Mercury charged 2 [cytoplasm] -> H+ [cytoplasm] + Mercury charged 2 [periplasm]. Mercury (Hg+2) transport out via proton antiport (periplasm), encoded by G_CUI56979__46__1. MetaNetX MNXR100624.
- O2 + Isethionic acid + Reduced FMN -> H+ + Sulfite + H2O + FMN + Glycolaldehyde in the cytoplasm. FMNH2-dependent monooxygenase (EC 1.14.14.5), encoded by G_CUJ42117__46__1. Rhea 29718, 29715; MetaNetX MNXR99485.
- O2 + Reduced FMN + Ethanesulfonate -> H+ + Sulfite + H2O + FMN + Acetaldehyde in the cytoplasm. FMNH2-dependent monooxygenase (ethanesulfonate), encoded by G_CUJ42117__46__1. Rhea 29730, 29727; MetaNetX MNXR99489.
- O2 + Butanesulfonate + Reduced FMN -> Butanal + H+ + Sulfite + H2O + FMN in the cytoplasm. FMNH2-dependent monooxygenase (butanesulfonate) (EC 1.14.14.5), encoded by G_CUJ42117__46__1. MetaNetX MNXR99491.
- O2 + Sulfoacetate + Reduced FMN -> H+ + Sulfite + Glyoxylate + H2O + FMN in the cytoplasm. FMNH2-dependent monooxygenase (sulfoacetate), encoded by G_CUJ42117__46__1. Rhea 29312, 29311; MetaNetX MNXR99495.
- O2 + Reduced FMN + Methanesulfonate -> H+ + Formaldehyde + Sulfite + H2O + FMN in the cytoplasm. FMNH2-dependent monooxygenase (methanesulfonate) (EC 1.14.14.34, 1.14.14.5), encoded by G_CUJ42117__46__1. Rhea 29307, 29309; KEGG R10206; MetaNetX MNXR99487.
- 2 Fe(III)dicitrate + NADPH -> H+ + 2 Fe2+ + NADP+ + 4 Citrate in the cytoplasm. Ferric-dicitrate reductase via nadph, encoded by G_CUI60084__46__1.
- NADPH + 2 2-3-dihydroxybenzoylserine trimer-Fe-III -> 3 H+ + 2 Fe2+ + NADP+ + 2 2-3-dihydroxybenzoylserine trimer in the cytoplasm. Fe(III)-(2,3-dihydroxybenzoylserine)3 reductase via NADPH, encoded by G_CUI60084__46__1.
- ATP [cytoplasm] + H2O [cytoplasm] + Phosphate [periplasm] -> H+ [cytoplasm] + ADP [cytoplasm] + 2 Phosphate [cytoplasm]. Phosphate transport via ABC system (uptake, periplasm) (EC 3.6.3.27), encoded by G_CUJ04716__46__1 and G_CUJ04751__46__1 and G_CUJ04731__46__1 and G_CUJ04698__46__1. Rhea 24441, 24442; MetaNetX MNXR102870.
- H+ [periplasm] + Potassium [periplasm] -> H+ [cytoplasm] + Potassium [cytoplasm]. Potassium transport in via proton symport (periplasm), encoded by G_CUI75108__46__1 or G_CUI75125__46__1. Rhea 28490, 28493; MetaNetX MNXR100951.
- H+ [periplasm] + Potassium [cytoplasm] -> H+ [cytoplasm] + Potassium [periplasm]. Potassium transport out via proton antiport (periplasm), encoded by G_CUI39781__46__1 or G_CUJ08419__46__1. Rhea 29470, 29467; MetaNetX MNXR100939.
- ATP [cytoplasm] + H2O [cytoplasm] + Potassium [periplasm] -> H+ [cytoplasm] + ADP [cytoplasm] + Phosphate [cytoplasm] + Potassium [cytoplasm]. Potassium ABC transporter (periplasm) (EC 3.6.3.10, 3.6.3.12), encoded by G_CUJ09070__46__1 and G_CUJ09052__46__1 and (G_CUJ09034__46__1 or G_CUJ09034__46__1). Rhea 16777, 16778; MetaNetX MNXR100657.
- ATP [cytoplasm] + Nickel [periplasm] + H2O [cytoplasm] -> H+ [cytoplasm] + Nickel [cytoplasm] + ADP [cytoplasm] + Phosphate [cytoplasm]. Nickel transport via ABC system (uptake, periplasm) (EC 3.6.3.24), encoded by (G_CUJ15015__46__1 and G_CUI80053__46__1 and G_CUJ33435__46__1 and G_CUI36476__46__1 and G_CUI84952__46__1) or G_CUJ15581__46__1. Rhea 15557, 15558; MetaNetX MNXR101959.
- Nickel [cytoplasm] + H+ [periplasm] -> H+ [cytoplasm] + Nickel [periplasm]. Nickle (Ni+2) transport out via proton antiport (periplasm), encoded by G_CUI56979__46__1 or G_CUJ11706__46__1. MetaNetX MNXR101956.
- Nickel [periplasm] -> Nickel [cytoplasm]. Nickel (+2) transport in via permease (no H+), encoded by G_CUI41981__46__1. Rhea 29833, 29831; MetaNetX MNXR101958.
- Nickel [cytoplasm] + ATP [cytoplasm] + H2O [cytoplasm] -> H+ [cytoplasm] + ADP [cytoplasm] + Phosphate [cytoplasm] + Nickel [periplasm]. Nickle (Ni+2) ABC transporter (periplasm) (EC 3.6.3.24), encoded by G_CUI47425__46__1. Rhea 15560, 15559; MetaNetX MNXR101955.
- ATP [cytoplasm] + Copper [cytoplasm] + H2O [cytoplasm] -> Copper [periplasm] + H+ [cytoplasm] + ADP [cytoplasm] + Phosphate [cytoplasm]. Copper (Cu+2) ABC transporter (periplasm) (EC 3.6.3.4), encoded by G_CUI47425__46__1 or G_CUI83240__46__1 or G_CUJ47965__46__1 or G_CUJ47965__46__1. Rhea 10376, 10377; MetaNetX MNXR96950.
- Copper [periplasm] -> Copper [cytoplasm]. Copper transport in via permease (no H+), encoded by G_CUI95964__46__1. Rhea 28705, 28706; MetaNetX MNXR96951.
- Cadmium [cytoplasm] + ATP [cytoplasm] + H2O [cytoplasm] -> H+ [cytoplasm] + Cadmium [periplasm] + ADP [cytoplasm] + Phosphate [cytoplasm]. Cadmium (Cd+2) ABC transporter (periplasm) (EC 3.6.3.46, 3.6.3.3), encoded by G_CUI83240__46__1 or G_CUI47425__46__1. Rhea 12134, 12135; MetaNetX MNXR96495.
- Cadmium [periplasm] -> Cadmium [cytoplasm]. Cadmium (+2) transport in via permease (no H+), encoded by G_CUI95964__46__1. Rhea 28709, 28708; MetaNetX MNXR96499.
- Cadmium [cytoplasm] + H+ [periplasm] -> H+ [cytoplasm] + Cadmium [periplasm]. Cadmium (Cd+2) transport out via proton antiport (periplasm), encoded by G_CUJ11706__46__1. Rhea 28740, 28741; MetaNetX MNXR96497.
- Zinc [periplasm] -> Zinc [cytoplasm]. Zinc transport in via permease (no H+), encoded by G_CUI95964__46__1. Rhea 29353, 29351; MetaNetX MNXR105280.
- H+ [periplasm] + Zinc [cytoplasm] -> H+ [cytoplasm] + Zinc [periplasm]. Zinc (Zn+2) transport out via proton antiport (periplasm), encoded by G_CUJ11706__46__1. Rhea 28842, 28840; MetaNetX MNXR105278.
- Zinc [periplasm] + ATP [cytoplasm] + H2O [cytoplasm] -> H+ [cytoplasm] + ADP [cytoplasm] + Phosphate [cytoplasm] + Zinc [cytoplasm]. Zinc (Zn+2) transport via ABC system (periplasm) (EC 3.6.3.5), encoded by G_CUI69538__46__1 and G_CUI69520__46__1 and G_CUI69550__46__1. Rhea 29796, 29798; MetaNetX MNXR105281.
- Zinc [cytoplasm] + ATP [cytoplasm] + H2O [cytoplasm] -> H+ [cytoplasm] + ADP [cytoplasm] + Phosphate [cytoplasm] + Zinc [periplasm]. Zinc (Zn+2) ABC transporter, efflux (periplasm) (EC 3.6.3.5), encoded by G_CUI47425__46__1. Rhea 20622, 20624; MetaNetX MNXR105277.
- Co2+ [periplasm] -> Co2+ [cytoplasm]. Cobalt transport in via permease (no H+), encoded by G_CUI41981__46__1. Rhea 28579, 28580; MetaNetX MNXR96821.
- H+ [periplasm] + Co2+ [cytoplasm] -> H+ [cytoplasm] + Co2+ [periplasm]. Cobalt (Co+2) transport out via proton antiport (periplasm), encoded by G_CUJ11706__46__1. MetaNetX MNXR96820.
- ATP [cytoplasm] + Co2+ [cytoplasm] + H2O [cytoplasm] -> H+ [cytoplasm] + ADP [cytoplasm] + Phosphate [cytoplasm] + Co2+ [periplasm]. Cobalt (Co+2) ABC transporter (periplasm), encoded by G_CUI47425__46__1. Rhea 32782, 32779; MetaNetX MNXR96819.
- Manganese [periplasm] -> Manganese [cytoplasm]. Manganese transport in via permease (no H+), encoded by G_CUI95964__46__1. Rhea 28702, 28699; MetaNetX MNXR101670.
- Manganese [cytoplasm] + H+ [periplasm] -> H+ [cytoplasm] + Manganese [periplasm]. Manganese (Mn+2) transport out via proton antiport (periplasm), encoded by G_CUJ11706__46__1. MetaNetX MNXR101669.